Path2Models BMID000000142064: Histidine metabolism
Organism: Streptococcus salivarius (strain JIM8777)
10 reactions and 11 genes.
The model assigns no subsystems; reactions are grouped by the KEGG pathway of their KEGG reaction, so a group may be only a fragment of its pathway. Arrows are two-way because the pipeline did not curate directions.

reaction | equation | compartment | EC | gene rule | PMID
MNXR55088_i: 1-(5-phospho-D-ribosyl)-ATP:diphosphate phospho-alpha-D-ribosyl-transferase | ATP + 5-phosphoribosyl diphosphate ⇌ diphosphate(3-) + 1-(5-phospho-D-ribosyl)-ATP | intracellular | 2.4.2.17 | SALIVA_RS04100 or hisG | -
MNXR4426_i: Phosphoribosyl-ATP pyrophosphohydrolase | H(+) + diphosphate(3-) + 1-(5-phosphoribosyl)-5'-AMP ⇌ 1-(5-phospho-D-ribosyl)-ATP + H2O | intracellular | 3.6.1.31 | hisE | -
MNXR31722_i: 5-Amino-2-oxopentanoate:2-oxoglutarate aminotransferase | 3-(imidazol-4-yl)-2-oxopropyl phosphate(2-) + L-glutamate ⇌ L-histidinol phosphate(1-) + 2-oxoglutarate | intracellular | 2.6.1.9 | hisC | -
MNXR2969_i: L-Histidinol-phosphate phosphohydrolase | L-histidinol(1+) + phosphate ⇌ L-histidinol phosphate(1-) + H2O | intracellular | 3.1.3.15 | SALIVA_RS04080 | -
MNXR3090_i: D-erythro-1-(Imidazol-4-yl)glycerol 3-phosphate hydro-lyase | 3-(imidazol-4-yl)-2-oxopropyl phosphate(2-) + H2O ⇌ D-erythro-1-(imidazol-4-yl)glycerol 3-phosphate(2-) | intracellular | 4.2.1.19 | hisB | -
MNXR31741_i: R04558 | H(+) + D-erythro-1-(imidazol-4-yl)glycerol 3-phosphate(2-) + 5-amino-1-(5-phospho-D-ribosyl)imidazole-4-carboxamide(2-) + L-glutamate ⇌ 5-[(5-phospho-1-deoxy-D-ribulos-1-ylimino)methylamino]-1-(5-phospho-D-ribosyl)imidazole-4-carboxamide + L-glutamine zwitterion | intracellular | 2.4.2.-, 4.1.3.- | hisF or hisH | -
MNXR4439_i: N-(5'-Phospho-D-ribosylformimino)-5-amino-1- (5''-phospho-D-ribosyl)-4-imidazolecarboxamide ketol-isomerase | 1-(5-phospho-D-ribosyl)-5-[(5-phospho-D-ribosylamino)methylideneamino]imidazole-4-carboxamide(4-) ⇌ 5-[(5-phospho-1-deoxy-D-ribulos-1-ylimino)methylamino]-1-(5-phospho-D-ribosyl)imidazole-4-carboxamide | intracellular | 5.3.1.16 | hisA | -
MNXR4424_i: 1-(5-phospho-D-ribosyl)-AMP 1,6-hydrolase | 1-(5-phospho-D-ribosyl)-5-[(5-phospho-D-ribosylamino)methylideneamino]imidazole-4-carboxamide(4-) ⇌ 1-(5-phosphoribosyl)-5'-AMP + H2O | intracellular | 3.5.4.19 | hisI | -
MNXR59227_i: L-histidinal:NAD+ oxidoreductase | H2O + L-histidinal + NAD(+) ⇌ 2 H(+) + NADH(2-) + L-histidine zwitterion | intracellular | 1.1.1.23 | hisD | -
MNXR58251_i: L-Histidinol:NAD+ oxidoreductase | H(+) + NADH(2-) + L-histidinal ⇌ L-histidinol(1+) + NAD(+) | intracellular | 1.1.1.23 | hisD | -